# Cardiolipin Biosynthesis CL(i-13:0/18:2(9Z,11Z)/22:0/a-25:0) (SMP0324077)

Organism: Mus musculus
Category: Metabolite Pathway / Metabolic

## Summary
Cardiolipin (CL) is an important component of the inner mitochondrial membrane where it constitutes about 20% of the total lipid composition. It is essential for the optimal function of numerous enzymes that are involved in mitochondrial energy metabolism (Wikipedia). Cardiolipin biosynthesis occurs mainly in the mitochondria, but there also exists an alternative synthesis route for CDP-diacylglycerol that takes place in the endoplasmic reticulum. This second route may supplement this pathway. All membrane-localized enzymes are coloured dark green in the image. First, dihydroxyacetone phosphate (or glycerone phosphate) from glycolysis is used by the cytosolic enzyme glycerol-3-phosphate dehydrogenase [NAD(+)] to synthesize sn-glycerol 3-phosphate. Second, the mitochondrial outer membrane enzyme glycerol-3-phosphate acyltransferase esterifies an acyl-group to the sn-1 position of sn-glycerol 3-phosphate to form 1-acyl-sn-glycerol 3-phosphate (lysophosphatidic acid or LPA). Third, the enzyme 1-acyl-sn-glycerol-3-phosphate acyltransferase converts LPA into phosphatidic acid (PA or 1,2-diacyl-sn-glycerol 3-phosphate) by esterifying an acyl-group to the sn-2 position of the glycerol backbone. PA is then transferred to the inner mitochondrial membrane to continue cardiolipin synthesis. Fourth, magnesium-dependent phosphatidate cytidylyltransferase catalyzes the conversion of PA into CDP-diacylglycerol. Fifth, CDP-diacylglycerol--glycerol-3-phosphate 3-phosphatidyltransferase synthesizes phosphatidylglycerophosphate (PGP). Sixth, phosphatidylglycerophosphatase and protein-tyrosine phosphatase dephosphorylates PGP to form phosphatidylglycerol (PG). Last, cardiolipin synthase catalyzes the synthesis of cardiolipin by transferring a phosphatidyl group from a second CDP-diacylglycerol to PG. It requires a divalent metal cation cofactor.

## References
PMID 3027100, PMID 3755721, PMID 3015943, PMID 1721057, PMID 16682971, PMID 16141072